One subsystem of The Consensus Genome-Scale Metabolic Model of Yeast (hongzhonglu/digital_cell_course), a genome-scale metabolic model of Saccharomyces cerevisiae S288C: 11 reactions and 1 gene.

1. Vacuolar aminopeptidase 1 (EC 3.4.11.22) (Aminopeptidase yscI) (Leucine aminopeptidase IV) (LAPIV) (Lysosomal aminopeptidase III) (Polypeptidase) (Vacuolar aminopeptidase I)
   H2O + Ala-Gly <-> L-alanine + L-glycine  (vacuole)
   Genes: APE1
   Note: added after new annotation (PR #142)

2. Vacuolar aminopeptidase 1 (EC 3.4.11.22) (Aminopeptidase yscI) (Leucine aminopeptidase IV) (LAPIV) (Lysosomal aminopeptidase III) (Polypeptidase) (Vacuolar aminopeptidase I)
   H2O + Ala-Leu <-> L-leucine + L-alanine  (vacuole)
   Genes: APE1
   Note: added after new annotation (PR #142)

3. dipeptidase, EC 3.4.13.18
   H2O + Gly-Met -> L-methionine + L-glycine  (vacuole)
   MetaNetX MNXR123343
   Note: added after the Biolog update (PR #149); rhea:37323;Gly-Met_N Source

4. dipeptidase, EC 3.4.13.18
   H2O + Ala-Asp -> L-aspartate + L-alanine  (vacuole)
   MetaNetX MNXR123344
   Note: added after the Biolog update (PR #149); rhea:37267;Ala-Asp_N Source

5. L-alanyl-gamma-L-glutamate peptidase, EC 3.4.13.18
   H2O + Ala-Glu -> L-glutamate + L-alanine  (vacuole)
   MetaNetX MNXR101011
   Note: added after the Biolog update (PR #149); rhea:29335;Ala-Glu_N Source

6. cytosol nonspecific dipeptidase, EC 3.4.13.18
   H2O + Ala-Gln -> L-glutamine + L-alanine  (vacuole)
   MetaNetX MNXR123345
   Note: added after the Biolog update (PR #149); rhea:37275;Ala-Gln_N Source

7. Cytosol non-specific dipeptidase, EC 3.4.13.18
   H2O + Ala-His -> L-histidine + L-alanine  (vacuole)
   MetaNetX MNXR123347
   Note: added after the Biolog update (PR #149); rhea:37283;Ala-His_N Source

8. Cytosol non-specific dipeptidase, EC 3.4.13.18
   H2O + Ala-Thr -> L-alanine + L-threonine  (vacuole)
   MetaNetX MNXR123349
   Note: added after the Biolog update (PR #149); rhea:37299;Ala-Thr_N Source

9. Cytosol non-specific dipeptidase, EC 3.4.13.18
   H2O + Gly-Asn -> L-asparagine + L-glycine  (vacuole)
   MetaNetX MNXR123350
   Note: added after the Biolog update (PR #149); rhea:37307;Gly-Asn_N Source

10. Cytosol non-specific dipeptidase, EC 3.4.13.18
   H2O + Gly-Gln -> L-glutamine + L-glycine  (vacuole)
   MetaNetX MNXR123351
   Note: added after the Biolog update (PR #149); rhea:37315;Gly-Gln_N Source

11. cytosol nonspecific dipeptidase, EC 3.4.13.18
   H2O + Gly-Glu -> L-glutamate + L-glycine  (vacuole)
   MetaNetX MNXR123352
   Note: added after the Biolog update (PR #149); rhea:36463;Gly-Glu_N Source

Subsystem: Dipeptidases